One subsystem of soybeangeorge (diCenzo-Lab/011_2023_Soybean_FBA), a genome-scale metabolic model of an organism or community that the file does not name: 16 reactions and 36 genes.
The model file names no subsystems; reactions are grouped by the subsystem or pathway that their identifiers have in BiGG, VMH, KEGG or MetaCyc, so a group may be only a fragment of its pathway.

1. Glutathione:dehydroascorbate oxidoreductase
   2 GLUTATHIONE c + L-dehydro-ascorbate → H+ + glutathione disulfide + L-ascorbate  (cytosol)
   Genes: GN7V-48942 or GN7V-52337 or GN7V-63623 or GN7V-64803 or GN7V-65178 or GN7V-65483 or GN7V-65850 or GN7V-65899 or GN7V-66048 or GN7V-66098 or GN7V-66117 or GN7V-66372 or GN7V-66404 or GN7V-66953 or GN7V-67173 or GN7V-63573

2. L-ascorbate peroxidase
   2 H+ + hydrogen peroxide + 2 L-ascorbate → 2 H2O + 2 monodehydroascorbate radical  (cytosol)
   Genes: GN7V-64993 or GN7V-66229 or GN7V-66646 or GN7V-66899 or GN7V-67004 or GN7V-41364 or GN7V-41889 or GN7V-44035 or GN7V-46867 or GN7V-51371 or GN7V-51428 or GN7V-51969 or GN7V-53242 or GN7V-56637 or GN7V-57833 or GN7V-59729 or GN7V-61834 or GN7V-63811

3. monodehydroascorbate reductase (NADPH)
   NADPH + 2 monodehydroascorbate radical → H+ + NADP+ + 2 L-ascorbate  (cytosol)
   Genes: GN7V-44811 or GN7V-50498

4. L-ascorbate peroxidase
   2 monodehydroascorbate radical → H+ + L-dehydro-ascorbate + L-ascorbate  (cytosol)

5. Glutathione:dehydroascorbate oxidoreductase
   2 glutathione + L-dehydro-ascorbate → H+ + glutathione disulfide + L-ascorbate  (mitochondrion)
   Genes: GN7V-48942 or GN7V-52337 or GN7V-63623 or GN7V-64803 or GN7V-65178 or GN7V-65483 or GN7V-65850 or GN7V-65899 or GN7V-66048 or GN7V-66098 or GN7V-66117 or GN7V-66372 or GN7V-66404 or GN7V-66953 or GN7V-67173 or GN7V-63573

6. L-ascorbate peroxidase
   2 H+ + 2 L-ascorbate + hydrogen peroxide → 2 H2O + 2 monodehydroascorbate radical  (mitochondrion)
   Genes: GN7V-64993 or GN7V-66229 or GN7V-66646 or GN7V-66899 or GN7V-67004 or GN7V-41364 or GN7V-41889 or GN7V-44035 or GN7V-46867 or GN7V-51371 or GN7V-51428 or GN7V-51969 or GN7V-53242 or GN7V-56637 or GN7V-57833 or GN7V-59729 or GN7V-61834 or GN7V-63811

7. monodehydroascorbate reductase (NADPH)
   NADPH m + 2 monodehydroascorbate radical → H+ + 2 L-ascorbate + NADP m  (mitochondrion)
   Genes: GN7V-44811 or GN7V-50498

8. L-ascorbate peroxidase
   2 monodehydroascorbate radical → H+ + L-ascorbate + L-dehydro-ascorbate  (mitochondrion)

9. Glutathione:dehydroascorbate oxidoreductase
   2 glutathione + L-dehydro-ascorbate → H+ + glutathione disulfide + L-ascorbate  (plastid)
   Genes: GN7V-48942 or GN7V-52337 or GN7V-63623 or GN7V-64803 or GN7V-65178 or GN7V-65483 or GN7V-65850 or GN7V-65899 or GN7V-66048 or GN7V-66098 or GN7V-66117 or GN7V-66372 or GN7V-66404 or GN7V-66953 or GN7V-67173 or GN7V-63573

10. L-ascorbate peroxidase
   2 H+ + 2 L-ascorbate + hydrogen peroxide → 2 H2O + 2 monodehydroascorbate radical  (plastid)
   Genes: GN7V-64993 or GN7V-66229 or GN7V-66646 or GN7V-66899 or GN7V-67004 or GN7V-41364 or GN7V-41889 or GN7V-44035 or GN7V-46867 or GN7V-51371 or GN7V-51428 or GN7V-51969 or GN7V-53242 or GN7V-56637 or GN7V-57833 or GN7V-59729 or GN7V-61834 or GN7V-63811

11. monodehydroascorbate reductase (NADPH)
   NADPH p + 2 monodehydroascorbate radical → H+ + NADP p + 2 L-ascorbate  (plastid)
   Genes: GN7V-44811 or GN7V-50498

12. L-ascorbate peroxidase
   2 monodehydroascorbate radical → H+ + L-dehydro-ascorbate + L-ascorbate  (plastid)

13. Glutathione:dehydroascorbate oxidoreductase
   L-dehydro-ascorbate + 2 glutathione → H+ + L-ascorbate + glutathione disulfide  (peroxisome)
   Genes: GN7V-48942 or GN7V-52337 or GN7V-63623 or GN7V-64803 or GN7V-65178 or GN7V-65483 or GN7V-65850 or GN7V-65899 or GN7V-66048 or GN7V-66098 or GN7V-66117 or GN7V-66372 or GN7V-66404 or GN7V-66953 or GN7V-67173 or GN7V-63573

14. L-ascorbate peroxidase
   2 H+ + 2 L-ascorbate + hydrogen peroxide → 2 monodehydroascorbate radical + 2 H2O  (peroxisome)
   Genes: GN7V-64993 or GN7V-66229 or GN7V-66646 or GN7V-66899 or GN7V-67004 or GN7V-41364 or GN7V-41889 or GN7V-44035 or GN7V-46867 or GN7V-51371 or GN7V-51428 or GN7V-51969 or GN7V-53242 or GN7V-56637 or GN7V-57833 or GN7V-59729 or GN7V-61834 or GN7V-63811

15. monodehydroascorbate reductase (NADPH)
   2 monodehydroascorbate radical + NADPH → H+ + 2 L-ascorbate + NADP+  (peroxisome)
   Genes: GN7V-44811 or GN7V-50498

16. L-ascorbate peroxidase
   2 monodehydroascorbate radical → H+ + L-ascorbate + L-dehydro-ascorbate  (peroxisome)

Genes: GN7V-48942, GN7V-52337, GN7V-63623, GN7V-64803, GN7V-65178, GN7V-65483, GN7V-65850, GN7V-65899, GN7V-66048, GN7V-66098, GN7V-66117, GN7V-66372, GN7V-66404, GN7V-66953, GN7V-67173, GN7V-63573, GN7V-64993, GN7V-66229, GN7V-66646, GN7V-66899, GN7V-67004, GN7V-41364, GN7V-41889, GN7V-44035, GN7V-46867, GN7V-51371, GN7V-51428, GN7V-51969, GN7V-53242, GN7V-56637, GN7V-57833, GN7V-59729, GN7V-61834, GN7V-63811, GN7V-44811, GN7V-50498

Subsystem: ascorbate glutathione cycle